Galactose metabolism in Lactococcus raffinolactis 4877
Subsystem of AGORA 1.03 Lactococcus raffinolactis 4877, a genome-scale metabolic model of Lactococcus raffinolactis 4877. It holds 9 reactions and 7 genes.

1. 6-phospho-beta-galactosidase (6PGALSZ)
   H2O + Lactose 6-phosphate ⇌ 6-Phospho-D-galactose + D-glucose  (cytosol)

2. galactose-6-phosphate isomerase (GAL6PI)
   6-Phospho-D-galactose ⇌ D-Tagatose 6-phosphate  (cytosol)
   Genes: g.25584.CDS.1667 or g.25584.CDS.1328

3. 6-phospho-beta-galactosidase (6PGALSZ2i)
   H2O + Lactose 6-phosphate → 6-Phospho-D-galactose + beta D-glucose  (cytosol)
   Genes: g.25584.CDS.1855

4. 2-dehydro-3-deoxy-6-phosphogalactonate aldolase (DDPGALA), EC 4.1.2.21, 4.1.2.55
   2-Dehydro-3-deoxy-D-galactonate 6-phosphate ⇌ Glyceraldehyde 3-phosphate + pyruvate  (cytosol)
   Genes: g.25584.CDS.1498

5. Tagatose-bisphosphate aldolase (TGBPA), EC 4.1.2.40
   D-Tagatose 1,6-biphosphate ⇌ Dihydroxyacetone phosphate + Glyceraldehyde 3-phosphate  (cytosol)
   Genes: g.25584.CDS.1360

6. Galactokinase (GALK)
   ATP + D-Galactose → ADP + (2R,3R,4S,5R,6R)-3,4,5-trihydroxy-6-(hydroxymethyl)oxan-2-yl phosphate + H+  (cytosol)

7. UDPglucose-Hexose-1-Phosphate Uridylyltransferase (UGLT), EC 2.7.7.12
   (2R,3R,4S,5R,6R)-3,4,5-trihydroxy-6-(hydroxymethyl)oxan-2-yl phosphate + UDPglucose ⇌ D-Glucose 1-phosphate + UDP-D-galactose(2-)  (cytosol)

8. UTP-Glucose-1-Phosphate Uridylyltransferase (GALU)
   D-Glucose 1-phosphate + H+ + UTP ⇌ Diphosphate + UDPglucose  (cytosol)
   Genes: g.25584.CDS.769

9. UDPglucose 4-Epimerase (UDPG4E), EC 5.1.3.2
   UDPglucose ⇌ UDP-D-galactose(2-)  (cytosol)
   Genes: g.25584.CDS.391

Genes: g.25584.CDS.1855, g.25584.CDS.1498, g.25584.CDS.1667, g.25584.CDS.1328, g.25584.CDS.769, g.25584.CDS.1360, g.25584.CDS.391